bigg_iLJ478-sbml3 (dengxiao01/model_contorl): Pyrimidine metabolism
Organism: Thermotoga maritima MSB8
4 reactions and 5 genes.
The model file names no subsystems; reactions are grouped by the subsystem or pathway that their identifiers have in BiGG, VMH, KEGG or MetaCyc, so a group may be only a fragment of its pathway.

- thioredoxin disulfide + NADPH => NADP(+) + Thioredoxin in the cytoplasm. mnxr146526c3 (EC 1.6.4.5, 1.8.1.9), encoded by TM_0134 or TM_0869.
- H(+) + dCMP + H2O <=> dUMP + NH4(+) in the cytoplasm. mnxr155691c3 (EC 3.5.4.12), encoded by TM_0404.
- (6R)-5,10-methylene-5,6,7,8-tetrahydrofolate + H(+) + dUMP + NADPH => (6S)-5,6,7,8-tetrahydrofolate + dTMP + NADP(+) in the cytoplasm. mnxr188918c3 (EC 1.5.1.3, 2.1.1.148, 2.1.1.45), encoded by thyX;thy1;TM_0449.
- alpha-D-ribose 1-phosphate + cytosine => cytidine + phosphate in the cytoplasm. mnxr188732c3 (EC 2.4.2.2), encoded by TM_1653.

Genes: TM_0134, TM_0869, TM_0404, TM_1653, thyX;thy1;TM_0449